Path2Models BMID000000140445: Biotin metabolism
Organism: Puniceispirillum marinum (strain IMCC1322)
12 reactions and 13 genes.
The model assigns no subsystems; reactions are grouped by the KEGG pathway of their KEGG reaction, so a group may be only a fragment of its pathway. Arrows are two-way because the pipeline did not curate directions.

- H(+) + AMP + Holo-[carboxylase] ⇌ biotinyl-5'-AMP + Apo-[carboxylase] in the intracellular. Biotinyl-5'-AMP:apo-[carboxylase] ligase (AMP-forming) (EC 6.3.4.10, 6.3.4.11, 6.3.4.15, 6.3.4.9), encoded by SAR116_0155. KEGG R05145.
- H(+) + ATP + biotin ⇌ diphosphate(3-) + biotinyl-5'-AMP in the intracellular. biotin:CoA ligase (AMP-forming) (EC 6.2.1.11, 6.3.4.10, 6.3.4.11, 6.3.4.15, 6.3.4.9), encoded by SAR116_0155. KEGG R01074.
- H(+) + NADPH + 3-Ketoglutaryl-[acp] methyl ester ⇌ NADP(+) + 3-Hydroxyglutaryl-[acp] methyl ester in the intracellular. 3-hydroxyglutaryl-[acp]-methyl-ester:NADP+ oxidoreductase (EC 1.1.1.100), encoded by SAR116_0623 or SAR116_0640 or SAR116_0921 or SAR116_0926. KEGG R10116.
- H2O + Enoylglutaryl-[acp] methyl ester ⇌ 3-Hydroxyglutaryl-[acp] methyl ester in the intracellular. 3-hydroxyglutaryl-[acp]-methyl-ester hydro-lyase (EC 4.2.1.59), encoded by SAR116_0508. KEGG R10117.
- H(+) + NADPH + Enoylglutaryl-[acp] methyl ester ⇌ NADP(+) + Glutaryl-[acp] methyl ester in the intracellular. glutaryl-[acp]-methyl-ester:NADP+ oxidoreductase (EC 1.3.1.10), encoded by SAR116_1062 or SAR116_1574. KEGG R10118.
- CO(2) + holo-[acyl-carrier protein] + 3-Ketopimeloyl-[acp] methyl ester ⇌ carboxyacetyl-[acyl-carrier protein] + Glutaryl-[acp] methyl ester in the intracellular. glutaryl-[acp]-methyl-ester:malonyl-[acyl-carrier protein] C-acyltransferase (decarboxylating) (EC 2.3.1.179, 2.3.1.41), encoded by SAR116_1573 or SAR116_0638. KEGG R10119.
- CO(2) + holo-[acyl-carrier protein] + 3-Ketoglutaryl-[acp] methyl ester ⇌ carboxyacetyl-[acyl-carrier protein] + Malonyl-[acp] methyl ester in the intracellular. malonyl-[acyl-carrier protein]-methyl-ester:malonyl-[acyl-carrier protein] C-acyltransferase (EC 2.3.1.179, 2.3.1.41), encoded by SAR116_1573 or SAR116_0638. KEGG R10115.
- H(+) + NADPH + 3-Ketopimeloyl-[acp] methyl ester ⇌ NADP(+) + 3-Hydroxypimeloyl-[acp] methyl ester in the intracellular. 3-hydroxypimeloyl-[acp]-methyl-ester:NADP+ oxidoreductase (EC 1.1.1.100), encoded by SAR116_0623 or SAR116_0640 or SAR116_0921 or SAR116_0926. KEGG R10120.
- H2O + Enoylpimeloyl-[acp] methyl ester ⇌ 3-Hydroxypimeloyl-[acp] methyl ester in the intracellular. 3-hydroxypimeloyl-[acp]-methyl-ester hydro-lyase (EC 4.2.1.59), encoded by SAR116_0508. KEGG R10121.
- H(+) + NADPH + Enoylpimeloyl-[acp] methyl ester ⇌ Pimelyl-[acyl-carrier protein] methyl ester + NADP(+) in the intracellular. pimelyl-[acyl-carrier protein]-methyl-ester:NADP+ oxidoreductase (EC 1.3.1.10), encoded by SAR116_1062 or SAR116_1574. KEGG R10122.
- 8-amino-7-oxononanoic acid zwitterion + S-adenosyl-L-methionine ⇌ 7,8-diaminononanoate cation + S-adenosyl-4-methylthio-2-oxobutanoate in the intracellular. S-Adenosyl-L-methionine:8-amino-7-oxononanoate aminotransferase (EC 2.6.1.62), encoded by MetaCyc_GI1I_534_MONOMER or MetaCyc_GI1I_2052_MONOMER or MetaCyc_GI1I_2066_MONOMER. KEGG R03231.
- 3 H(+) + dethiobiotin(1-) + ADP + phosphate ⇌ 7,8-diaminononanoate cation + CO(2) + ATP in the intracellular. 7,8-Diaminononanoate:carbon-dioxide cyclo-ligase (EC 6.3.3.3), encoded by MetaCyc_GI1I_2066_MONOMER. KEGG R03182.

Genes: SAR116_0155, SAR116_0623, SAR116_0640, SAR116_0921, SAR116_0926, SAR116_0508, SAR116_1062, SAR116_1574, SAR116_1573, SAR116_0638, MetaCyc_GI1I_534_MONOMER, MetaCyc_GI1I_2052_MONOMER, MetaCyc_GI1I_2066_MONOMER